Glycolysis / Gluconeogenesis in Robiginitalea biformata (strain ATCC BAA-864 / HTCC2501 / KCTC 12146)
Subsystem of Path2Models BMID000000140934, a genome-scale metabolic model of Robiginitalea biformata (strain ATCC BAA-864 / HTCC2501 / KCTC 12146). It holds 40 reactions and 63 genes.
The model assigns no subsystems; reactions are grouped by the KEGG pathway of their KEGG reaction, so a group may be only a fragment of its pathway. Arrows are two-way because the pipeline did not curate directions.

1. D-fructose-1,6-bisphosphate D-glyceraldehyde-3-phosphate-lyase (glycerone-phosphate-forming) (MNXR2184_i), EC 4.1.2.13
   D-fructofuranose 1,6-bisphosphate(4-) ⇌ D-glyceraldehyde 3-phosphate + glycerone phosphate  (intracellular)
   Genes: RB2501_02710 or RB2501_04805 or MetaCyc_GH7G_304_MONOMER or MetaCyc_GH7G_3138_MONOMER

2. D-glyceraldehyde-3-phosphate:NAD+ oxidoreductase (phosphorylating) (MNXR2549_i), EC 1.2.1.12, 1.2.1.13, 1.2.1.59
   H(+) + NADH(2-) + 3-phosphonato-D-glyceroyl phosphate(4-) ⇌ D-glyceraldehyde 3-phosphate + NAD(+) + phosphate  (intracellular)
   Genes: RB2501_02430 or RB2501_13239 or RB2501_16139

3. D-glyceraldehyde-3-phosphate aldose-ketose-isomerase (MNXR5115_i), EC 5.3.1.1
   glycerone phosphate ⇌ D-glyceraldehyde 3-phosphate  (intracellular)
   Genes: RB2501_10617 or MetaCyc_GH7G_1473_MONOMER

4. D-glyceraldehyde 3-phosphate:NADP+ oxidoreductase (MNXR6972_i), EC 1.2.1.9
   H2O + NADP(+) + D-glyceraldehyde 3-phosphate ⇌ 2 H(+) + 3-phospho-D-glycerate + NADPH  (intracellular)
   Genes: RB2501_14434 or MetaCyc_GH7G_1998_MONOMER or MetaCyc_GH7G_2579_MONOMER or MetaCyc_GH7G_3082_MONOMER

5. 2-Phospho-D-glycerate 2,3-phosphomutase (MNXR4195_i), EC 5.4.2.1, 5.4.2.4
   3-phospho-D-glycerate ⇌ 2-phospho-D-glycerate  (intracellular)
   Genes: RB2501_02575 or MetaCyc_GH7G_3111_MONOMER

6. 2-phospho-D-glycerate hydro-lyase (phosphoenolpyruvate-forming) (MNXR1898_i), EC 4.2.1.11
   H2O + phosphoenolpyruvate ⇌ 2-phospho-D-glycerate  (intracellular)
   Genes: RB2501_10005 or MetaCyc_GH7G_1358_MONOMER

7. ATP:3-phospho-D-glycerate 1-phosphotransferase (MNXR4189_i), EC 2.7.2.3
   3-phosphonato-D-glyceroyl phosphate(4-) + ADP ⇌ 3-phospho-D-glycerate + ATP  (intracellular)
   Genes: RB2501_06790 or MetaCyc_GH7G_705_MONOMER

8. D-glyceraldehyde-3-phosphate:ferredoxin oxidoreductase (MNXR8399_i), EC 1.2.7.5, 1.2.7.6
   2 H(+) + 3-phospho-D-glycerate + 2 reduced ferredoxin ⇌ 2 oxidized ferredoxin + H2O + D-glyceraldehyde 3-phosphate  (intracellular)
   Genes: RB2501_14434

9. D-glyceraldehyde-3-phosphate:NADP+ oxidoreductase (phosphorylating) (MNXR2550_i), EC 1.2.1.13, 1.2.1.59
   H(+) + 3-phosphonato-D-glyceroyl phosphate(4-) + NADPH ⇌ NADP(+) + D-glyceraldehyde 3-phosphate + phosphate  (intracellular)
   Genes: RB2501_02430 or RB2501_13239 or RB2501_16139 or MetaCyc_GH7G_1998_MONOMER or MetaCyc_GH7G_2579_MONOMER or MetaCyc_GH7G_3082_MONOMER

10. Acetaldehyde:NADP+ oxidoreductase (MNXR658_i), EC 1.2.1.3, 1.2.1.4, 1.2.1.5
   H2O + NADP(+) + acetaldehyde ⇌ 2 H(+) + acetate + NADPH  (intracellular)
   Genes: RB2501_07690

11. Acetaldehyde:NAD+ oxidoreductase (MNXR657_i), EC 1.17.1.4, 1.2.1.18, 1.2.1.19, 1.2.1.21, 1.2.1.22, 1.2.1.24, 1.2.1.28, 1.2.1.3, 1.2.1.31, 1.2.1.32, 1.2.1.36, 1.2.1.39, 1.2.1.41, 1.2.1.46, 1.2.1.47, 1.2.1.48, 1.2.1.5, 1.2.1.69, 1.2.1.8, 1.5.1.12
   H2O + acetaldehyde + NAD(+) ⇌ 2 H(+) + NADH(2-) + acetate  (intracellular)
   Genes: RB2501_07690 or MetaCyc_GH7G_2239_MONOMER or MetaCyc_GH7G_2759_MONOMER

12. Acetate:CoA ligase (AMP-forming) (MNXR453_i), EC 6.2.1.1
   diphosphate(3-) + AMP + acetyl-CoA(4-) ⇌ CoA + acetate + ATP  (intracellular)
   Genes: RB2501_13069 or MetaCyc_GH7G_1964_MONOMER

13. Acetate:CoA ligase (ADP-forming) (MNXR9724_i), EC 6.2.1.13
   CoA + acetate + ATP ⇌ acetyl-CoA(4-) + ADP + phosphate  (intracellular)
   Genes: RB2501_13069

14. acetyl-CoA:enzyme N6-(dihydrolipoyl)lysine S-acetyltransferase (MNXR15075_i), EC 2.3.1.12
   dihydrolipoylprotein + acetyl-CoA(4-) ⇌ CoA + [Dihydrolipoyllysine-residue acetyltransferase] S-acetyldihydrolipoyllysine  (intracellular)
   Genes: RB2501_09645 or RB2501_03190 or RB2501_09640 or RB2501_12642 or RB2501_14314

15. R03270 (MNXR59470_i), EC 1.2.4.1
   H(+) + [Dihydrolipoyllysine-residue acetyltransferase] S-acetyldihydrolipoyllysine + Thiamine diphosphate ⇌ 2-Hydroxyethyl-ThPP + Enzyme N6-(lipoyl)lysine  (intracellular)
   Genes: RB2501_03190 or RB2501_09640 or RB2501_09645 or RB2501_12642 or RB2501_14314

16. pyruvate:thiamin diphosphate acetaldehydetransferase (decarboxylating) (MNXR59103_i), EC 1.2.4.1, 2.2.1.6, 4.1.1.1
   H(+) + H(+) + pyruvate + Thiamine diphosphate ⇌ CO(2) + 2-Hydroxyethyl-ThPP  (intracellular)
   Genes: RB2501_03190 or RB2501_09640 or RB2501_14419 or RB2501_14424 or RB2501_09645 or RB2501_12642 or RB2501_14314 or MetaCyc_GH7G_1286_MONOMER or MetaCyc_GH7G_2215_MONOMER or MetaCyc_GH7G_2291_MONOMER or MetaCyc_GH7G_3234_MONOMER

17. ATP:oxaloacetate carboxy-lyase (transphosphorylating;phosphoenolpyruvate-forming) (MNXR4383_i), EC 4.1.1.49
   CO(2) + ADP + phosphoenolpyruvate ⇌ ATP + oxaloacetate  (intracellular)
   Genes: RB2501_03670 or RB2501_08345 or RB2501_02240 or MetaCyc_GH7G_73_MONOMER or MetaCyc_GH7G_1019_MONOMER or MetaCyc_GH7G_3044_MONOMER

18. GTP:oxaloacetate carboxy-lyase (adding GTP;phosphoenolpyruvate-forming) (MNXR55831_i), EC 4.1.1.32
   H(+) + oxaloacetate + GTP ⇌ CO(2) + GDP(2-) + phosphoenolpyruvate  (intracellular)
   Genes: RB2501_02240 or RB2501_03670 or RB2501_08345 or MetaCyc_GH7G_73_MONOMER or MetaCyc_GH7G_1019_MONOMER or MetaCyc_GH7G_3044_MONOMER

19. pyruvate:ferredoxin 2-oxidoreductase (CoA-acetylating) (MNXR56605_i), EC 1.2.7.-, 1.2.7.1
   H(+) + CO(2) + reduced ferredoxin + acetyl-CoA(4-) ⇌ CoA + oxidized ferredoxin + pyruvate  (intracellular)
   Genes: RB2501_03190 or RB2501_09640 or RB2501_09645 or RB2501_12642 or RB2501_14314

20. ATP:pyruvate 2-O-phosphotransferase (MNXR4545_i), EC 2.7.1.40
   pyruvate + ATP ⇌ H(+) + ADP + phosphoenolpyruvate  (intracellular)
   Genes: RB2501_07555 or RB2501_01705 or MetaCyc_GH7G_861_MONOMER

21. ITP:oxaloacetate carboxy-lyase (adding ITP; phosphoenolpyruvate-forming) (MNXR57656_i), EC 4.1.1.32, 4.1.1.49
   H(+) + CO(2) + phosphoenolpyruvate + IDP ⇌ ITP(3-) + oxaloacetate  (intracellular)
   Genes: RB2501_02240 or RB2501_03670 or RB2501_08345

22. (S)-Lactate:NAD+ oxidoreductase (MNXR3215_i), EC 1.1.1.27
   H(+) + NADH(2-) + pyruvate ⇌ (S)-lactate + NAD(+)  (intracellular)
   Genes: RB2501_00931 or MetaCyc_GH7G_1441_MONOMER

23. enzyme N6-(dihydrolipoyl)lysine:NAD+ oxidoreductase (MNXR60456_i), EC 1.8.1.4
   H(+) + NADH(2-) + Enzyme N6-(lipoyl)lysine ⇌ dihydrolipoylprotein + NAD(+)  (intracellular)
   Genes: RB2501_12642 or RB2501_14314 or RB2501_01880 or RB2501_03900 or RB2501_03905 or RB2501_14694 or RB2501_03190 or RB2501_09640 or RB2501_09645

24. ethanol:NAD+ oxidoreductase (MNXR648_i), EC 1.1.1.1, 1.1.1.6, 1.1.1.71, 1.1.1.78
   H(+) + NADH(2-) + acetaldehyde ⇌ ethanol + NAD(+)  (intracellular)

25. ATP:D-fructose-6-phosphate 1-phosphotransferase (MNXR39694_i), EC 2.7.1.11
   H(+) + D-fructofuranose 1,6-bisphosphate(4-) + ADP ⇌ ATP + beta-D-fructofuranose 6-phosphate(2-)  (intracellular)
   Genes: RB2501_13019 or RB2501_13234 or RB2501_05085 or MetaCyc_GH7G_1997_MONOMER

26. D-Fructose-1,6-bisphosphate 1-phosphohydrolase (MNXR39683_i), EC 3.1.3.11
   H2O + D-fructofuranose 1,6-bisphosphate(4-) ⇌ beta-D-fructofuranose 6-phosphate(2-) + phosphate  (intracellular)
   Genes: RB2501_05085 or RB2501_13019 or RB2501_13234 or MetaCyc_GH7G_361_MONOMER

27. alpha-D-Glucose 6-phosphate ketol-isomerase (MNXR35757_i), EC 5.3.1.9
   beta-D-fructofuranose 6-phosphate(2-) ⇌ alpha-D-glucose 6-phosphate(2-)  (intracellular)
   Genes: RB2501_07865 or MetaCyc_GH7G_923_MONOMER

28. alpha-D-Glucose 6-phosphate ketol-isomerase (MNXR6501_i), EC 5.1.3.15, 5.3.1.9
   alpha-D-glucose 6-phosphate(2-) ⇌ beta-D-glucose 6-phosphate(2-)  (intracellular)
   Genes: RB2501_07865

29. D-glucose-6-phosphate aldose-ketose-isomerase (MNXR31472_i), EC 5.3.1.9
   beta-D-fructofuranose 6-phosphate(2-) ⇌ beta-D-glucose 6-phosphate(2-)  (intracellular)
   Genes: RB2501_07865 or MetaCyc_GH7G_923_MONOMER or MetaCyc_GH7G_1069_MONOMER

30. Polyphosphate:D-glucose 6-phosphotransferase (MNXR14975_i), EC 2.7.1.63
   beta-D-glucose + an oligophosphate ⇌ an oligophosphate + beta-D-glucose 6-phosphate(2-)  (intracellular)
   Genes: RB2501_10397

31. Polyphosphate:D-glucose 6-phosphotransferase (MNXR14977_i), EC 2.7.1.63
   an oligophosphate + alpha-D-glucose ⇌ an oligophosphate + alpha-D-glucose 6-phosphate(2-)  (intracellular)
   Genes: RB2501_10397

32. ATP:alpha-D-glucose 6-phosphotransferase (MNXR14890_i), EC 2.7.1.1, 2.7.1.2
   H(+) + alpha-D-glucose 6-phosphate(2-) + ADP ⇌ ATP + alpha-D-glucose  (intracellular)
   Genes: RB2501_10397

33. D-glucose 1-epimerase (MNXR6549_i), EC 5.1.3.3
   beta-D-glucose ⇌ alpha-D-glucose  (intracellular)
   Genes: RB2501_09535 or RB2501_11577

34. alpha-D-Glucose 6-phosphate phosphohydrolase (MNXR14892_i), EC 3.1.3.9
   H2O + alpha-D-glucose 6-phosphate(2-) ⇌ phosphate + alpha-D-glucose  (intracellular)
   Genes: RB2501_10397

35. ADP:D-glucose 6-phosphotransferase (MNXR18584_i), EC 2.7.1.147
   H(+) + AMP + alpha-D-glucose 6-phosphate(2-) ⇌ ADP + alpha-D-glucose  (intracellular)
   Genes: RB2501_10397

36. alpha-D-Glucose 1-phosphate 1,6-phosphomutase (MNXR34277_i), EC 5.4.2.10, 5.4.2.2, 5.4.2.5, 5.4.2.6, 5.4.2.8
   alpha-D-glucose 6-phosphate(2-) ⇌ alpha-D-glucose 1-phosphate(2-)  (intracellular)
   Genes: MetaCyc_GH7G_2270_MONOMER or MetaCyc_GH7G_2663_MONOMER

37. ATP:beta-D-glucose 6-phosphotransferase (MNXR5673_i), EC 2.7.1.1, 2.7.1.2
   H(+) + beta-D-glucose 6-phosphate(2-) + ADP ⇌ beta-D-glucose + ATP  (intracellular)
   Genes: RB2501_10397

38. ADP:D-glucose 6-phosphotransferase (MNXR18585_i), EC 2.7.1.147
   H(+) + AMP + beta-D-glucose 6-phosphate(2-) ⇌ beta-D-glucose + ADP  (intracellular)
   Genes: RB2501_10397

39. ADP:D-fructose-6-phosphate 1-phosphotransferase (MNXR39702_i), EC 2.7.1.146
   H(+) + AMP + D-fructofuranose 1,6-bisphosphate(4-) ⇌ ADP + beta-D-fructofuranose 6-phosphate(2-)  (intracellular)
   Genes: RB2501_05085 or RB2501_13019 or RB2501_13234

40. 3-phospho-D-glycerate 1,2-phosphomutase (MNXR1775_i), EC 5.4.2.1, 5.4.2.4
   H(+) + 2,3-bisphosphonato-D-glycerate(5-) ⇌ 3-phosphonato-D-glyceroyl phosphate(4-)  (intracellular)
   Genes: MetaCyc_GH7G_3111_MONOMER